A KEGG organism pathway
Organism: Mycobacterium marseillense (Prokaryotes > Bacteria > Actinomycetota > Mycobacterium)
Derived from the reference map by orthology, which does not show that the pathway is active here.

Reaction sequence 1 (genes listed for only part of it):
1. trans-Cinnamate => cis-3-(3-Carboxyethenyl)-3,5-cyclohexadiene-1,2-diol. trans-Cinnamate + Oxygen + NADH + H+ <=> cis-3-(3-Carboxyethenyl)-3,5-cyclohexadiene-1,2-diol + NAD+ (R06783, EC 1.14.12.19). Catalysed by 3-phenylpropionate/trans-cinnamate dioxygenase ferredoxin reductase component: CKJ54_10365, CKJ54_12125.
2. cis-3-(3-Carboxyethenyl)-3,5-cyclohexadiene-1,2-diol => trans-2,3-Dihydroxycinnamate. Reaction R06785. No gene is listed for this step.
3. From the substrate of step 1: trans-Cinnamate => trans-3-Hydroxycinnamate. Reaction R06781. No gene is listed for this step.
4. trans-3-Hydroxycinnamate => trans-2,3-Dihydroxycinnamate. trans-3-Hydroxycinnamate + Oxygen + NADH + H+ <=> trans-2,3-Dihydroxycinnamate + H2O + NAD+ (R06787, EC 1.14.13.127). Catalysed by 3-(3-hydroxy-phenyl)propionate hydroxylase: CKJ54_03675.
5. trans-2,3-Dihydroxycinnamate => 2-Hydroxy-6-ketononatrienedioate. trans-2,3-Dihydroxycinnamate + Oxygen <=> 2-Hydroxy-6-ketononatrienedioate (R06788, EC 1.13.11.16). Catalysed by 2,3-dihydroxyphenylpropionate 1,2-dioxygenase: mhpB (CKJ54_03680).
6. 2-Hydroxy-6-ketononatrienedioate => 2-Hydroxy-2,4-pentadienoate. 2-Hydroxy-6-ketononatrienedioate + H2O <=> 2-Hydroxy-2,4-pentadienoate + Fumarate (R06789, EC 3.7.1.14). Catalysed by 2-hydroxy-6-oxonona-2,4-dienedioate hydrolase: CKJ54_03670, CKJ54_03965.
7. 2-Hydroxy-2,4-pentadienoate => 4-Hydroxy-2-oxopentanoate. 2-Hydroxy-2,4-pentadienoate + H2O <=> 4-Hydroxy-2-oxopentanoate (R02601, EC 4.2.1.80). Catalysed by 2-keto-4-pentenoate hydratase: CKJ54_02600, CKJ54_11440.
8. 4-Hydroxy-2-oxopentanoate => Acetaldehyde. Acetaldehyde + Pyruvate <=> 4-Hydroxy-2-oxopentanoate (R00750, EC 4.1.3.39). Catalysed by 4-hydroxy 2-oxovalerate aldolase: dmpG (CKJ54_02610).
9. Acetaldehyde => Acetyl-CoA. Acetaldehyde + CoA + NAD+ <=> Acetyl-CoA + NADH + H+ (R00228, EC 1.2.1.10). Catalysed by acetaldehyde dehydrogenase: CKJ54_02605.

Further reactions:
  E-Phenylitaconyl-CoA => (2S)-[(R)-Hydroxy(phenyl)methyl]succinyl-CoA. E-Phenylitaconyl-CoA + H2O <=> (2S)-[(R)-Hydroxy(phenyl)methyl]succinyl-CoA (R05599, EC 4.2.1.180). Catalysed by (E)-benzylidenesuccinyl-CoA hydratase: CKJ54_11550.
  2-Oxo-2,3-dihydrofuran-5-acetate => 3-Oxoadipate. 2-Oxo-2,3-dihydrofuran-5-acetate + H2O <=> 3-Oxoadipate (R02991, EC 3.1.1.24). Catalysed by 3-oxoadipate enol-lactonase: CKJ54_23225.
  2-Hydroxycyclohexane-1-carbonyl-CoA => 2-Oxocyclohexane-1-carbonyl-CoA. 2-Hydroxycyclohexane-1-carbonyl-CoA + NAD+ <=> 2-Oxocyclohexane-1-carbonyl-CoA + NADH + H+ (R05582, EC 1.1.1.-). Catalysed by 2-hydroxycyclohexanecarboxyl-CoA dehydrogenase: CKJ54_04040, CKJ54_18025, CKJ54_22240.
  Succinate + 2-Hydroxy-2,4-pentadienoate => 2-Hydroxy-6-oxonona-2,4-diene-1,9-dioate. 2-Hydroxy-2,4-pentadienoate + Succinate <=> 2-Hydroxy-6-oxonona-2,4-diene-1,9-dioate + H2O (R02603, EC 3.7.1.14). Catalysed by 2-hydroxy-6-oxonona-2,4-dienedioate hydrolase: CKJ54_03670, CKJ54_03965.
  3,4-Dihydroxybenzoate => 3-Carboxy-cis,cis-muconate. 3,4-Dihydroxybenzoate + Oxygen <=> 3-Carboxy-cis,cis-muconate (R01631, EC 1.13.11.3). Catalysed by protocatechuate 3,4-dioxygenase, alpha subunit: pcaG (CKJ54_15600); protocatechuate 3,4-dioxygenase, beta subunit: pcaH (CKJ54_15605).
  3-Carboxy-cis,cis-muconate => 2-Carboxy-2,5-dihydro-5-oxofuran-2-acetate. 2-Carboxy-2,5-dihydro-5-oxofuran-2-acetate <=> 3-Carboxy-cis,cis-muconate (R03307, EC 5.5.1.2). Catalysed by 3-carboxy-cis,cis-muconate cycloisomerase: CKJ54_15595.
  2-Carboxy-2,5-dihydro-5-oxofuran-2-acetate => 2-Oxo-2,3-dihydrofuran-5-acetate. 2-Carboxy-2,5-dihydro-5-oxofuran-2-acetate <=> 2-Oxo-2,3-dihydrofuran-5-acetate + CO2 (R03470, EC 4.1.1.44). Catalysed by 4-carboxymuconolactone decarboxylase: CKJ54_02975, CKJ54_03990, CKJ54_15820, CKJ54_18005.
  Cyclohexanone => epsilon-Caprolactone. Cyclohexanone + Oxygen + NADPH + H+ <=> epsilon-Caprolactone + NADP+ + H2O (R02231, EC 1.14.13.22). Catalysed by cyclohexanone monooxygenase: CKJ54_23545, CKJ54_24035.
  epsilon-Caprolactone => 6-Hydroxyhexanoic acid. epsilon-Caprolactone + H2O <=> 6-Hydroxyhexanoic acid (R03751, EC 3.1.1.83). Catalysed by epsilon-lactone hydrolase: CKJ54_10500.
  3,4-Dihydroxy-9,10-secoandrosta-1,3,5(10)-triene-9,17-dione => 3-Hydroxy-5,9,17-trioxo-4,5:9,10-disecoandrosta-1(10),2-dien-4-oate. 3,4-Dihydroxy-9,10-secoandrosta-1,3,5(10)-triene-9,17-dione + Oxygen <=> 3-Hydroxy-5,9,17-trioxo-4,5:9,10-disecoandrosta-1(10),2-dien-4-oate (R04597, EC 1.13.11.25). Catalysed by 3,4-dihydroxy-9,10-secoandrosta-1,3,5(10)-triene-9,17-dione 4,5-dioxygenase: CKJ54_02435, bphC (CKJ54_12980).
  3-Hydroxy-5,9,17-trioxo-4,5:9,10-disecoandrosta-1(10),2-dien-4-oate => 3-[(3aS,4S,7aS)-7a-Methyl-1,5-dioxo-octahydro-1H-inden-4-yl]propanoate. 3-Hydroxy-5,9,17-trioxo-4,5:9,10-disecoandrosta-1(10),2-dien-4-oate + H2O <=> 3-[(3aS,4S,7aS)-7a-Methyl-1,5-dioxo-octahydro-1H-inden-4-yl]propanoate + (2Z,4Z)-2-Hydroxyhexa-2,4-dienoate (R09883, EC 3.7.1.17). Catalysed by 4,5:9,10-diseco-3-hydroxy-5,9,17-trioxoandrosta-1(10),2-diene-4-oate hydrolase: CKJ54_02430.
  (4R,7R)-4-Isopropenyl-7-methyl-2-oxo-oxepanone => (3R)-6-Hydroxy-3-isopropenyl-heptanoate. (4R,7R)-4-Isopropenyl-7-methyl-2-oxo-oxepanone + H2O <=> (3R)-6-Hydroxy-3-isopropenyl-heptanoate (R06390, EC 3.1.1.83). Catalysed by epsilon-lactone hydrolase: CKJ54_10500.
  3-(3-Hydroxyphenyl)propanoic acid => 3-(2,3-Dihydroxyphenyl)propanoate. 3-(3-Hydroxyphenyl)propanoic acid + Oxygen + NADH + H+ <=> 3-(2,3-Dihydroxyphenyl)propanoate + H2O + NAD+ (R06786, EC 1.14.13.127). Catalysed by 3-(3-hydroxy-phenyl)propionate hydroxylase: CKJ54_03675.
  3-(2,3-Dihydroxyphenyl)propanoate => 2-Hydroxy-6-oxonona-2,4-diene-1,9-dioate. 3-(2,3-Dihydroxyphenyl)propanoate + Oxygen <=> 2-Hydroxy-6-oxonona-2,4-diene-1,9-dioate (R04376, EC 1.13.11.16). Catalysed by 2,3-dihydroxyphenylpropionate 1,2-dioxygenase: mhpB.
  Phenylpropanoate => cis-3-(Carboxy-ethyl)-3,5-cyclo-hexadiene-1,2-diol. Phenylpropanoate + Oxygen + NADH + H+ <=> cis-3-(Carboxy-ethyl)-3,5-cyclo-hexadiene-1,2-diol + NAD+ (R06782, EC 1.14.12.19). Catalysed by 3-phenylpropionate/trans-cinnamate dioxygenase ferredoxin reductase component: CKJ54_10365, CKJ54_12125.
  1-Hydroxymethylnaphthalene => 1-Naphthaldehyde. 1-Hydroxymethylnaphthalene + NAD+ <=> 1-Naphthaldehyde + NADH + H+ (R06917, EC 1.1.1.1). Catalysed by S-(hydroxymethyl)glutathione dehydrogenase / alcohol dehydrogenase: CKJ54_02925, CKJ54_09185; alcohol dehydrogenase, propanol-preferring: CKJ54_12165.
  (2-Naphthyl)methanol => 2-Naphthaldehyde. (2-Naphthyl)methanol + NAD+ <=> 2-Naphthaldehyde + NADH + H+ (R06927, EC 1.1.1.1). Catalysed by S-(hydroxymethyl)glutathione dehydrogenase / alcohol dehydrogenase: CKJ54_02925, CKJ54_09185; alcohol dehydrogenase, propanol-preferring: CKJ54_12165.

The pathway described above: Degradation of aromatic compounds - Mycobacterium marseillense
KEGG pathway mmal01220
Class: Pathway map

Microorganisms are known to be capable of degrading diverse chemical substances including man-made chemicals in the environment that are mostly aromatic compounds. This diagram illustrates combination patterns of reaction modules for biodegradation of aromatic compounds, consisting of three main types of ring dihydroxylation modules, followed by meta- or ortho-cleavage modules, together with an optional preprocessing module for converting methyl group to carboxyl group on the aromatic ring.

Modules complete in this genome:
  Trans-cinnamate degradation, trans-cinnamate => acetyl-CoA (M00545)
